# Sulfur cycle - Sphingobium sp. WTD-1
KEGG pathway spwt01320
Organism: Sphingobium sp. WTD-1 (Prokaryotes > Bacteria > Alphaproteobacteria > Sphingobium)
Derived from the reference map by orthology, which does not show that the pathway is active here.
Only part of this genome's gene assignments is listed here.
Class: Pathway map

Sulfur is one of the six most common chemical elements CHNOPS that constitute living organisms. This map shows a biogeochemical cycle of sulfur compounds and how different microorganisms are responsible for chemical transformations under different environments including atmospheric, hydrospheric and lithospheric environments. Details of chemical reactions and responsible enzymes are shown in map00920 for Sulfur metabolism. Here chemical transformations are represented by KEGG modules, including sulfur reduction from elemental sulfur to hydrogen sulfide by sulfur-reducing bacteria and archaea, sulfide oxidation from hydrogen sulfide to elemental sulfur by sulfur-oxidizing phototrophs, sulfur oxidataion from thiosulfate to sulfate by sulfur-oxidizing chemotrophs, dissimilatory sulfate reduction by sulfate-reducing bacteria and archaea, and assimilatory sulfate reduction by both prokaryotes and eukaryotes excluding animals.

Assimilatory sulfate reduction, sulfate => H2S (module M00176, complete in this genome)
(1) Sulfate => Adenylyl sulfate. ATP + Sulfate <=> Diphosphate + Adenylyl sulfate (R00529, EC 2.7.7.4). Catalysed by bifunctional enzyme CysN/CysC: cysN (N6H05_01145), cysN (N6H05_05305); sulfate adenylyltransferase subunit 2: cysD (N6H05_01140), cysD (N6H05_05310).
(2) Adenylyl sulfate => 3'-Phosphoadenylyl sulfate. ATP + Adenylyl sulfate <=> ADP + 3'-Phosphoadenylyl sulfate (R00509, EC 2.7.1.25). Catalysed by bifunctional enzyme CysN/CysC: cysN.
(3) 3'-Phosphoadenylyl sulfate => Sulfite. Reaction R02021.
(4) Sulfite => Hydrogen sulfide. Reaction R00858 or R00859.

Further reactions
Hydrogen sulfide => L-Cysteine. O-Acetyl-L-serine + Hydrogen sulfide <=> L-Cysteine + Acetate (R00897, EC 2.5.1.47). Catalysed by cysteine synthase: cysK (N6H05_07590), N6H05_12035.

Modules complete in this genome
Cysteine biosynthesis, serine => cysteine (M00021)
Assimilatory sulfate reduction, sulfate => H2S (M00176)
